Bile acid metabolism in Clostridium sp M62/1
Subsystem of AGORA 1.03 Clostridium sp M62/1, a genome-scale metabolic model of Clostridium sp M62/1. It holds 7 reactions and 2 genes.

- Cholate + NAD+ <=> 3alpha,12alpha-Dihydroxy-7-oxo-5beta-cholanate + H+ + NADH in the cytosol. 7-alpha-hydroxysteroid dehydrogenase, encoded by 411486.3.peg.3510.
- glycochenodeoxycholate + H2O => chenodeoxycholate + Glycine + H+ in the extracellular space. Glycochenodeoxycholate hydrolysis by bile salt hydrolase (EC 3.5.1.24), encoded by 411486.3.peg.656.
- chenodeoxycholate [extracellular space] + NAD+ [cytosol] <=> 7-Dehydrochenodeoxycholate [extracellular space] + H+ [cytosol] + NADH [cytosol]. 7-alpha hydroxysteroid dehydrogenase, NAD+ dependent, chenodeoxycholate specific, encoded by 411486.3.peg.3510.
- glycocholate + H2O => Cholate + Glycine + H+ in the extracellular space. Glycocholate hydrolysis by bile salt hydrolase (EC 3.5.1.24), encoded by 411486.3.peg.656.
- Cholate [extracellular space] + NAD+ [cytosol] <=> 3alpha,12alpha-Dihydroxy-7-oxo-5beta-cholanate [extracellular space] + H+ [cytosol] + NADH [cytosol]. 7-alpha hydroxysteroid dehydrogenase, NAD+ dependent, cholate specific, encoded by 411486.3.peg.3510.
- H2O + taurochenodeoxycholate => chenodeoxycholate + H+ + Taurine in the extracellular space. Taurochenodeoxycholate hydrolysis by bile salt hydrolase (EC 3.5.1.24, EC 3.5.1.74), encoded by 411486.3.peg.656.
- H2O + taurocholate => Cholate + H+ + Taurine in the extracellular space. Taurocholate hydrolysis by bile salt hydrolase (EC 3.5.1.24), encoded by 411486.3.peg.656.